Valine, leucine and isoleucine biosynthesis in Helicobacter pylori HUP-B14
Subsystem of 1163743.3 (emmamglass/PATHGENN), a genome-scale metabolic model of Helicobacter pylori HUP-B14. It holds 5 reactions and 1 gene.
The model file names no subsystems; reactions are grouped by the subsystem or pathway that their identifiers have in BiGG, VMH, KEGG or MetaCyc, so a group may be only a fragment of its pathway.
Gene identifiers with a prefix, such as hcn:HPB14_01625, appear to be sequence matches in KEGG and can belong to other species.

- (2S)-2-hydroxy-2-methyl-3-oxobutanoate + NADPH + H+ ⇌ (2R)-2,3-dihydroxy-3-methylbutanoate + NADP in the cytosol. (R)-2,3-Dihydroxy-3-methylbutanoate:NADP+ oxidoreductase (isomerizing) (EC 1.1.1.86), encoded by hcn:HPB14_01625.
- (2S)-2-hydroxy-2-methyl-3-oxobutanoate ⇌ 2-Oxo-3-hydroxyisovalerate in the cytosol. (S)-2-Acetolactate methylmutase (EC 1.1.1.86, 5.4.99.3), encoded by hcn:HPB14_01625.
- NADP + 2,3-Dihydroxy-isovalerate ⇌ NADPH + H+ + 2-Oxo-3-hydroxyisovalerate in the cytosol. (R)-2,3-Dihydroxy-3-methylbutanoate:NADP+ oxidoreductase (EC 1.1.1.86), encoded by hcn:HPB14_01625.
- 2-Aceto-2-hydroxybutanoate ⇌ (R)-3-Hydroxy-3-methyl-2-oxopentanoate in the cytosol. (S)-2-Aceto-2-hydroxybutanoate:NADP+ oxidoreductase (isomerizing) (EC 1.1.1.86, 5.4.99.3), encoded by hcn:HPB14_01625.
- 2,3-Dihydroxy-3-methylvalerate + NADP ⇌ NADPH + H+ + (R)-3-Hydroxy-3-methyl-2-oxopentanoate in the cytosol. (R)-2,3-Dihydroxy-3-methylpentanoate:NADP+ oxidoreductase (EC 1.1.1.86), encoded by hcn:HPB14_01625.